# Vibrio cholerae infection - Aggregatibacter actinomycetemcomitans 624
KEGG pathway aact05110
Organism: Aggregatibacter actinomycetemcomitans 624 (Prokaryotes > Bacteria > other Gammaproteobacteria > Aggregatibacter)
The steps and any description are KEGG's general ones. This genome's genes are matched to them by orthology.
Class: Human Diseases > Infectious disease: bacterial

Cholera toxin (CTX) is one of the main virulence factors of Vibrio cholerae. Once secreted, CTX B-chain (CTXB) binds to ganglioside GM1 on the surface of the host's cells. After binding takes place, the entire CTX complex is carried from plasma membrane (PM) to endoplasmic reticulum (ER). In the ER, the A-chain (CTXA) is recognized by protein disulfide isomerase (PDI), unfolded, and delivered to the membrane where the membrane-associated ER-oxidase, Ero1, oxidizes PDI to release the CTXA into the protein-conducting channel, Sec61. CTXA is then retro-translocated to the cytosol and induces water and electrolyte secretion by increasing cAMP levels via adenylate cyclase (AC) to exert toxicity. Other than CTX, Vibrio cholerae generates several toxins that are perilous to eukaryotic cells. Zonula occludens toxin (ZOT) causes tight junction disruption through protein kinase C-dependent actin polymerization. RTX toxin (RtxA) causes actin depolymerization by covalently cross-linking actin monomers into dimers, trimers, and higher multimers. Vibrio cholerae cytolysin (VCC) is an important pore-forming toxin. The assembly of VCC anion channels in cells cause vacuolization and lysis.

## Genes
  ACT75_00075: hypothetical protein [K10954]
  ACT75_00130: hypothetical protein [K10954]
